Thiamine metabolism in an organism or community that the file does not name
Subsystem of panLactobacillus_crispatus (korem-lab/pymgpipe), a genome-scale metabolic model of an organism or community that the file does not name. It holds 8 reactions.

1. tRNA uracil 4-sulfurtransferase
   Adenylyl-[ThiS protein] + S-sulfanylcysteine-[IscS protein] + NADPH <-> AMP + HS-[IscS protein] + NADP+ + Thiocarboxy-[ThiS protein]  (cytosol)

2. thiazole phosphate synthesis
   ATP + L-cysteine + 1-deoxy-D-xylulose 5-phosphate + L-tyrosine -> 4-Hydroxy-benzyl alcohol + 4-Methyl-5-(2-phosphoethyl)-thiazole + L-alanine + AMP + CO2 + H2O + H+ + Diphosphate  (cytosol)

3. Thiamin Pyrophosphokinase (Ec 2.7.6.2)
   ATP + Thiamin -> AMP + H+ + Thiamine diphosphate  (cytosol)

4. Thiamin Pyrophosphatase, EC 3.6.1, 3.6.1.-, 3.6.1.15
   H2O + Thiamine diphosphate -> H+ + phosphate + Thiamin monophosphate  (cytosol)

5. thiamine-phosphate kinase, EC 2.7.4.16
   ATP + Thiamin monophosphate -> ADP + Thiamine diphosphate  (cytosol)

6. thiaminase, EC 3.5.99.2
   H2O + Thiamin -> 4-Amino-5-hydroxymethyl-2-methylpyrimidine + 4-Methyl-5-(2-hydroxyethyl)-thiazole + H+  (cytosol)

7. hydroxymethylpyrimidine kinase (ATP), EC 2.7.1.49
   4-Amino-5-hydroxymethyl-2-methylpyrimidine + ATP -> 4-Amino-2-methyl-5-phosphomethylpyrimidine + ADP + H+  (cytosol)

8. phosphomethylpyrimidine kinase, EC 2.7.4.7
   4-Amino-2-methyl-5-phosphomethylpyrimidine + ATP -> 2-Methyl-4-amino-5-hydroxymethylpyrimidine diphosphate + ADP  (cytosol)